YL27 (AGStecher/OMM12-Resource): chitin degradation II (Vibrio)
Organism: an organism or community that the file does not name
8 reactions and 3 genes.

reaction | equation | compartment | EC | gene rule | PMID
chitobiose N-acetylglucosaminohydrolase | H2O + Chitobiose → 2 N-Acetyl-D-glucosamine | cytosol | 3.2.1.52, 3.2.1.29, 3.2.1.30 | QQR08877_1 or QQR09229_1 or QQR09888_1 | -
beta-D-Galactosyl-1,4-beta-D-glucosylceramide N-acetylhexosaminohydrolase | H2O + GA2 → LacCer + N-Acetyl-D-chondrosamine | cytosol | 3.2.1.52, 3.2.1.29, 3.2.1.30 | QQR08877_1 or QQR09229_1 or QQR09888_1 | -
Trihexosylceramide N-acetylhexosaminohydrolase | H2O + Globoside → N-Acetyl-D-chondrosamine + Trihexosylceramide | cytosol | 3.2.1.52, 3.2.1.29, 3.2.1.30 | QQR08877_1 or QQR09229_1 or QQR09888_1 | -
N-Acetyl-D-galactosaminyl-(N-acetylneuraminyl)-D-galactosyl-D- glucosylceramide N-acetylhexosaminohydrolase | H2O + GM2 → N-Acetyl-D-chondrosamine + GM3 | cytosol | 3.2.1.52, 3.2.1.29, 3.2.1.30 | QQR08877_1 or QQR09229_1 or QQR09888_1 | -
chitobiose N-acetylglucosaminohydrolase | H2O + Chitobiose → 2 N-Acetyl-beta-D-glucosamine | cytosol | 3.2.1.52, 3.2.1.29, 3.2.1.30 | QQR08877_1 or QQR09229_1 or QQR09888_1 | -
beta-D-Galactosyl-1,4-beta-D-glucosylceramide N-acetylhexosaminohydrolase | H2O + GA2 → LacCer + N-Acetyl-beta-D-galactosamine | cytosol | 3.2.1.52, 3.2.1.29, 3.2.1.30 | QQR08877_1 or QQR09229_1 or QQR09888_1 | -
Trihexosylceramide N-acetylhexosaminohydrolase | H2O + Globoside → Trihexosylceramide + N-Acetyl-beta-D-galactosamine | cytosol | 3.2.1.52, 3.2.1.29, 3.2.1.30 | QQR08877_1 or QQR09229_1 or QQR09888_1 | -
N-Acetyl-D-galactosaminyl-(N-acetylneuraminyl)-D-galactosyl-D- glucosylceramide N-acetylhexosaminohydrolase | H2O + GM2 → GM3 + N-Acetyl-beta-D-galactosamine | cytosol | 3.2.1.52, 3.2.1.29, 3.2.1.30 | QQR08877_1 or QQR09229_1 or QQR09888_1 | -